UTP and CTP de novo biosynthesis in an organism or community that the file does not name
Subsystem of filtered-Reactions.tbl (DriesClose/Validation-PaRMMoSaHN), a genome-scale metabolic model of an organism or community that the file does not name. It holds 5 reactions and 3 genes.

1. ATP:UMP phosphotransferase (rxn00119_c0), EC 2.7.4.22, 2.7.4.14, 2.7.4.5
   H+ + ATP + UMP <-> ADP + UDP  (cytosol)
   Genes: KDHFCO_11875

2. ATP:CMP phosphotransferase (rxn00364_c0), EC 2.7.4.22, 2.7.4.14, 2.7.4.5
   H+ + ATP + CMP -> ADP + CDP  (cytosol)
   Genes: KDHFCO_03865 or KDHFCO_11875

3. UTP:ammonia ligase(ADP-forming) (rxn00410_c0), EC 6.3.4.2
   ATP + NH3 + UTP -> Phosphate + 2 H+ + ADP + CTP  (cytosol)
   Genes: KDHFCO_02430

4. UTP:L-glutamine amido-ligase (ADP-forming) (rxn00412_c0), EC 6.3.4.2
   H2O + ATP + L-Glutamine + UTP -> Phosphate + 2 H+ + ADP + L-Glutamate + CTP  (cytosol)
   Genes: KDHFCO_02430

5. ATP:dCMP phosphotransferase (rxn01219_c0), EC 2.7.4.22, 2.7.4.14, 2.7.4.5
   H+ + ATP + dCMP <-> ADP + dCDP  (cytosol)
   Genes: KDHFCO_03865 or KDHFCO_11875

Genes: KDHFCO_11875, KDHFCO_03865, KDHFCO_02430